Propanoate metabolism in Helicobacter pylori BCS100H1
Subsystem of AGORA2 Helicobacter pylori BCS100H1, a genome-scale metabolic model of Helicobacter pylori BCS100H1, version 2.01. It holds 7 reactions and 10 genes.
Reactions are grouped by the subsystem they have in other AGORA2 strains.

reaction | equation | compartment | EC | gene rule | PMID
ACCOAL: Acetate Coenzyme A Ligase (ADP-Forming) | ATP + CoA + Propionate -> ADP + phosphate + Propanoyl-CoA | cytoplasm | 6.2.1.13 | (HPBCS100H1_RS02430 or WP_001175443.1) and unknown gene | -
PTA2: Phosphate acetyltransferase | phosphate + Propanoyl-CoA -> CoA + Propanoyl phosphate | cytoplasm | 2.3.1.8 | HPBCS100H1_RS02990 or WP_025446988.1 | -
PYRCT: S 2 Methyl 3 oxopropanoyl CoA pyruvate carboxyltransferase | (S)-methylmalonyl-CoA(5-) + Pyruvate <-> Oxaloacetate + Propanoyl-CoA | cytoplasm | - | HPBCS100H1_RS02230 or WP_001124583.1 | -
MALCOAPYRCT: Malonyl CoA pyruvate carboxytransferase | Malonyl-CoA + Pyruvate <-> Acetyl-CoA + Oxaloacetate | cytoplasm | - | WP_001124583.1 or HPBCS100H1_RS02230 | -
BFAPT: ATP:branched-chain-fatty-acid 1-phosphotransferase | ATP + H+ + Isobutyrate, 2-Methylpropanoate <-> 2-Methylpropanoyl phosphate + ADP | cytoplasm | - | WP_000909709.1 | -
MMCOAH: (S)-Methylmalonyl-CoA hydrolase | H2O + (S)-methylmalonyl-CoA(5-) <-> Methylmalonate + CoA + H+ | cytoplasm | - | HPBCS100H1_RS00600 | -
MMSAD5: 3-Oxopropanoate:NADP+ oxidoreductase (decarboxylating, CoA-acetylating) | CoA + 3-oxopropanoate + NADP+ <-> H+ + Malonyl-CoA + NADPH | cytoplasm | - | HPBCS100H1_RS07035 or WP_000860852.1 | -

Genes: HPBCS100H1_RS02430, WP_001175443.1, WP_000909709.1, WP_001124583.1, HPBCS100H1_RS02230, HPBCS100H1_RS00600, HPBCS100H1_RS07035, WP_000860852.1, HPBCS100H1_RS02990, WP_025446988.1